GCA_013393365.1 (dienerlab/2026_strain_course): adenine and adenosine salvage III
Organism: an organism or community that the file does not name
15 reactions and 3 genes.

1. Adenosine aminohydrolase (rxn01137_c0), EC 3.5.4.4
   H2O + H+ + Adenosine -> NH3 + Inosine  (cytosol)

2. inosine:phosphate alpha-D-ribosyltransferase (rxn01358_c0), EC 2.4.2.1
   Phosphate + Inosine <-> Ribose 1-phosphate + HYXN  (cytosol)
   Genes: AP022321_1_873

3. Deoxyinosine:orthophosphate ribosyltransferase (rxn01985_c0), EC 2.4.2.2, 2.4.2.4
   Phosphate + Deoxyinosine <-> deoxyribose-1-phosphate + HYXN  (cytosol)
   Genes: AP022321_1_394 or AP022321_1_873

4. Deoxyguanosine:orthophosphate ribosyltransferase (rxn01446_c0), EC 2.4.2.2, 2.4.2.4
   Phosphate + Deoxyguanosine <-> Guanine + deoxyribose-1-phosphate  (cytosol)
   Genes: AP022321_1_394 or AP022321_1_873

5. GMP:diphosphate 5-phospho-alpha-D-ribosyltransferase (rxn00915_c0), EC 2.4.2.22
   PRPP + Guanine -> PPi + H+ + GMP  (cytosol)

6. guanosine:phosphate alpha-D-ribosyltransferase (rxn01548_c0), EC 2.4.2.1
   Phosphate + Guanosine <-> Ribose 1-phosphate + Guanine  (cytosol)
   Genes: AP022321_1_873

7. Adenosine:phosphate alpha-D-ribosyltransferase (rxn01138_c0), EC 2.4.2.1
   Phosphate + Adenosine <-> Ribose 1-phosphate + Adenine  (cytosol)
   Genes: AP022321_1_873

8. Deoxyadenosine:orthophosphate ribosyltransferase (rxn01859_c0), EC 2.4.2.1
   Phosphate + Deoxyadenosine <-> Adenine + deoxyribose-1-phosphate  (cytosol)
   Genes: AP022321_1_873

9. deoxyuridine:orthophosphate 2-deoxy-D-ribosyltransferase (rxn01799_c0), EC 2.4.2.2, 2.4.2.4
   Phosphate + Deoxyuridine <-> Uracil + deoxyribose-1-phosphate  (cytosol)
   Genes: AP022321_1_394 or AP022321_1_873

10. purine-nucleoside:phosphate ribosyltransferase (rxn01684_c0), EC 2.4.2.1
   Phosphate + Nebularine <-> Ribose 1-phosphate + Purine  (cytosol)
   Genes: AP022321_1_873

11. N-Ribosylnicotinamide:orthophosphate ribosyltransferase (rxn01646_c0), EC 2.4.2.1
   Phosphate + N-Ribosylnicotinamide -> H+ + Ribose 1-phosphate + Nicotinamide  (cytosol)
   Genes: AP022321_1_873

12. Nicotinate D-ribonucleoside:orthophosphate ribosyltransferase (rxn01647_c0), EC 2.4.2.1
   Phosphate + Nicotinate D-ribonucleoside -> H+ + Ribose 1-phosphate + Niacin  (cytosol)
   Genes: AP022321_1_873

13. Xanthosine:orthophosphate ribosyltransferase (rxn01649_c0), EC 2.4.2.1
   Phosphate + Xanthosine -> Ribose 1-phosphate + XAN  (cytosol)
   Genes: AP022321_1_873

14. XMP:pyrophosphate phosphoribosyltransferase (rxn01544_c0), EC 2.4.2.22
   PRPP + XAN -> PPi + H+ + XMP  (cytosol)
   Genes: AP022321_1_351

15. Deoxyadenosine aminohydrolase (rxn01858_c0), EC 3.5.4.4
   H2O + H+ + Deoxyadenosine -> NH3 + Deoxyinosine  (cytosol)

Genes: AP022321_1_873, AP022321_1_394, AP022321_1_351